Model Exported from COBRA Toolbox (Chao-NNU/Pan-genome-sacle-metabolic-model-of-Aspergillus): Reactions with no subsystem (part 2 of 7)
Organism: Aspergillus fumigatus
1210 reactions and 526 genes.

177. L-ornithine carboxy-lyase (putrescine-forming) (4.1.1.17) (UF01883_C)
   H+ + L-ornithinium(1+) -> CO2 + putrescine  (cytosol)
   Genes: KAH1889505.1

178. L-ornithine ammonia-lyase (cyclizing L-proline-forming) (4.3.1.12) (UF02128_C)
   L-ornithinium(1+) -> ammonium + L-proline zwitterion  (cytosol)
   Genes: KAH1868361.1

179. L-proline:tRNA(Pro) ligase (AMP-forming) (6.1.1.15) (UF02250_C)
   ATP(4-) + L-proline zwitterion + TRNA(Pro) -> AMP(2-) + diphosphate(3-) + Pro-tRNA(Pro)  (cytosol)
   Genes: KAH1888545.1 or KAH1888111.1

180. artificial (UF02413_C)
   1.1252 Ala-tRNA(Ala) + 0.3941 Arg-tRNA(Arg) + 0.2494 Asn-tRNA(Asn) + 0.7296 Asp-tRNA(Asp) + 0.0162 Cys-tRNA(Cys) + 0.2585 Gln-tRNA(Gln) + 0.7402 Glu-tRNA(Glu) + 0.7122 Gly-tRNA(Gly) + 18.0785 GTP(4-) + 19.0785 H2O + 0.1626 His-tRNA(His) + 0.4726 Ile-tRNA(Ile) + 0.7269 Leu-tRNA(Leu) + 0.7019 Lys-tRNA(Lys) + 0.1243 Met-tRNA(Met) + 0.3284 Phe-tRNA(Phe) + 0.4039 Pro-tRNA(Pro) + 0.4547 Ser-tRNA(Ser) + 0.4694 Thr-tRNA(Thr) + 0.0697 Trp-tRNA(Trp) + 0.2502 Tyr-tRNA(Tyr) + 0.649 Val-tRNA(Val) -> 18.0785 GDP(3-) + 26.7439 H+ + 18.0785 phosphate + protein + 1.1252 TRNA(Ala) + 0.3941 TRNA(Arg) + 0.2494 TRNA(Asn) + 0.7296 TRNA(Asp) + 0.0162 TRNA(Cys) + 0.2585 TRNA(Gln) + 0.7402 tRNA(Glu) + 0.7122 TRNA(Gly) + 0.1626 TRNA(His) + 0.4726 TRNA(Ile) + 0.7269 TRNA(Leu) + 0.7019 TRNA(Lys) + 0.1243 TRNA(Met) + 0.3284 TRNA(Phe) + 0.4039 TRNA(Pro) + 0.4547 TRNA(Ser) + 0.4694 TRNA(Thr) + 0.0697 TRNA(Trp) + 0.2502 TRNA(Tyr) + 0.649 TRNA(Val)  (cytosol)

181. 2'-Deoxyguanosine 5'-diphosphate:oxidized-thioredoxin 2'-oxidoreductase (1.17.4.1) (UF00456_C)
   GDP(3-) + reduced thioredoxin -> dGDP(3-) + H2O + oxidized thioredoxin  (cytosol)
   Genes: KAH1889379.1

182. dGTP:pyruvate 2-O-phosphotransferase (2.7.1.40) (UF01342_C)
   dGDP(3-) + H+ + phosphonatoenolpyruvate -> dGTP(4-) + pyruvate  (cytosol)
   Genes: KAH1889078.1

183. dGTP:uridine 5'-phosphotransferase (2.7.1.48) (UF01353_C)
   dGTP(4-) + uridine -> dGDP(3-) + H+ + UMP(2-)  (cytosol)
   Genes: KAH1872408.1

184. (2.7.4.3) (UF01422_C)
   UMP(2-) + UTP(4-) -> 2 UDP(3-)  (cytosol)
   Genes: KAH1879115.1 or KAH1866880.1

185. (2.7.1.40) (UF01345_C)
   H+ + phosphonatoenolpyruvate + UDP(3-) -> pyruvate + UTP(4-)  (cytosol)
   Genes: KAH1889078.1

186. ATP:pyruvate.water phosphotransferase (2.7.9.2) (UF01495_C)
   ATP(4-) + H2O + pyruvate -> AMP(2-) + 2 H+ + phosphonatoenolpyruvate + phosphate  (cytosol)
   Genes: KAH1863187.1

187. Phosphoenolpyruvate:3-phosphoshikimate 5-O-(1-carboxyvinyl)-transferase (2.5.1.19) (UF01155_C)
   phosphonatoenolpyruvate + shikimate 5-phosphate(3-) -> 5-O-(1-carboxylatovinyl)-3-phosphonatoshikimate + phosphate  (cytosol)
   Genes: KAH1876954.1

188. 5-O-(1-Carboxyvinyl)-3-phosphoshikimate phosphate-lyase (chorismate-forming) (4.2.3.5) (UF02126_C)
   5-O-(1-carboxylatovinyl)-3-phosphonatoshikimate -> chorismate(2-) + phosphate  (cytosol)
   Genes: KAH1870963.1

189. chorismate:L-glutamine aminotransferase (2.6.1.85) (UF01241_C)
   chorismate(2-) + L-glutamine zwitterion -> 4-amino-4-deoxychorismate(1-) + L-glutamate  (cytosol)
   Genes: KAH1889807.1

190. chorismate:L-glutamine aminotransferase (second step) (2.6.1.85) (UF01242_C)
   4-amino-4-deoxychorismate(1-) + H2O -> chorismate(2-) + ammonium  (cytosol)
   Genes: KAH1889807.1

191. Chorismate pyruvate-lyase (amino-accepting) (4.1.3.27) (UF01950_C)
   chorismate(2-) + L-glutamine zwitterion -> anthranilate + L-glutamate + H+ + pyruvate  (cytosol)
   Genes: KAH1883891.1

192. N-(5-Phospho-D-ribosyl)anthranilate:pyrophosphate phosphoribosyl-transferase (2.4.2.18) (UF01127_C)
   anthranilate + 5-O-phosphonato-alpha-D-ribofuranosyl diphosphate(5-) -> diphosphate(3-) + N-(5-phosphonato-beta-D-ribosyl)anthranilate  (cytosol)
   Genes: KAH1881146.1

193. N-(5-Phospho-D-ribosyl)anthranilate ketol-isomerase (5.3.1.24) (UF02167_C)
   N-(5-phosphonato-beta-D-ribosyl)anthranilate -> 1-(2-carboxylatophenylamino)-1-deoxy-D-ribulose 5-phosphate(3-)  (cytosol)
   Genes: KAH1883891.1

194. 1-(2-Carboxyphenylamino)-1-deoxy-D-ribulose-5-phosphate carboxy-lyase(cyclizing) (4.1.1.48) (UF01905_C)
   1-(2-carboxylatophenylamino)-1-deoxy-D-ribulose 5-phosphate(3-) + H+ -> (1S,2R)-1-C-(indol-3-yl)glycerol 3-phosphate(2-) + CO2 + H2O  (cytosol)
   Genes: KAH1883891.1

195. L-serine hydro-lyase [adding 1-C-(indol-3-yl)glycerol 3-phosphate  L-tryptophan and glyceraldehyde-3-phosphate-forming] (4.2.1.20) (UF02090_C)
   (1S,2R)-1-C-(indol-3-yl)glycerol 3-phosphate(2-) + L-serine zwitterion -> D-glyceraldehyde 3-phosphate(2-) + H2O + L-tryptophan zwitterion  (cytosol)
   Genes: KAH1866989.1

196. D-glyceraldehyde-3-phosphate:NAD+ oxidoreductase (phosphorylating) (1.2.1.12|1.2.1.59) (UF00470_C)
   D-glyceraldehyde 3-phosphate(2-) + NAD(1-) + phosphate -> 3-phosphonato-D-glyceroyl phosphate(4-) + H+ + NADH(2-)  (cytosol)
   Genes: KAH1864461.1 or KAH1882463.1

197. 2.5-diamino-6-(5-phospho-D-ribitylamino)pyrimidin-4(3H)-one:NAD+ 1'-oxidoreductase (1.1.1.302) (UF00121_C)
   2,5-diamino-4-hydroxy-6-(5-phosphonatoribosylamino)pyrimidine + H+ + NADH(2-) -> 2,5-diamino-6-(1-D-ribitylamino)pyrimidin-4(3H)-one 5'-phosphate(2-) + NAD(1-)  (cytosol)
   Genes: KAH1866379.1

198. (5.4.99.28) (UF02234_C)
   2,5-diamino-6-(1-D-ribitylamino)pyrimidin-4(3H)-one 5'-phosphate(2-) + H2O + H+ -> 5-amino-6-(5-phosphoribitylamino)uracil(2-) + ammonium  (cytosol)
   Genes: KAH1888144.1

199. (3.1.3.-) (UF01610_C)
   5-amino-6-(5-phosphoribitylamino)uracil(2-) + H2O -> 5-amino-6-(D-ribitylamino)uracil + phosphate  (cytosol)

200. 5-amino-6-(D-ribitylamino)uracil butanedionetransferase (2.5.1.78) (UF01173_C)
   5-amino-6-(D-ribitylamino)uracil + (2S)-2-hydroxy-3-oxobutyl phosphate(2-) <-> 6,7-dimethyl-8-(1-D-ribityl)lumazine(1-) + 2 H2O + H+ + phosphate  (cytosol)
   Genes: KAH1870743.1

201. 6.7-Dimethyl-8-(1-D-ribityl)lumazine:6.7-dimethyl-8-(1-D-ribityl)lumazine 2.3-butanediyltransferase (2.5.1.9) (UF01179_C)
   2 6,7-dimethyl-8-(1-D-ribityl)lumazine(1-) + H+ -> 5-amino-6-(D-ribitylamino)uracil + riboflavin(1-)  (cytosol)
   Genes: KAH1883866.1

202. BIOMASS - artificial (BIOMASS)
   0.253 (1->3)-beta-D-glucan 1 g [cytosol] + 0.048 ash 1 g [cytosol] + 60 ATP(4-) [cytosol] + 0.0001 biotinate [cytosol] + 0.01 chitin 1 g [cytosol] + 0.0001 coenzyme A(4-) [cytosol] + 0.005 DNA 1 g [cytosol] + 0.0001 ferricytochrome c [cytosol] + 0.0001 ferrocytochrome c [cytosol] + 0.1 glycogen 1 g [cytosol] + 60 H2O [cytosol] + 0.07 mannan 1 g [cytosol] + 0.04 phospholipid 1 g [cytosol] + 0.4 protein [cytosol] + 0.0001 ubiquinone-6 [mitochondrion] + 0.0001 retinoate [cytosol] + 0.0001 riboflavin(1-) [cytosol] + 0.058 RNA 1 g [cytosol] + 0.001 sterol [endoplasmic reticulum] + 0.0001 (6S)-5,6,7,8-tetrahydrofolate [cytosol] + 0.0001 thiamine(+) triphosphate(4-) [cytosol] + 0.015 Trehalose 1 g [cytosol] -> 60 ADP(3-) [cytosol] + biomass 1 gDCW [cytosol] + 60 H+ [cytosol] + 60 phosphate [cytosol]

203. (S)-malate:NAD+ oxidoreductase (1.1.1.37|1.1.1.299) (UF00231_C)
   (S)-malate + NAD(1-) <-> H+ + NADH(2-) + oxaloacetate(2-)  (cytosol)
   Genes: KAH1868922.1 or KAH1873970.1

204. (R.R)-Butane-2.3-diol:NAD+ oxidoreductase (1.1.1.4) (UF00243_C)
   (R)-acetoin + H+ + NADH(2-) <-> (R,R)-butane-2,3-diol + NAD(1-)  (cytosol)
   Genes: KAH1888103.1

205. (S)-malate:NAD+ oxidoreductase (decarboxylating) (1.1.1.38|1.1.1.39) (UF00236_C)
   (S)-malate + NAD(1-) -> CO2 + NADH(2-) + pyruvate  (cytosol)
   Genes: KAH1869302.1

206. (R,R)-Butane-2,3-diol:NAD+ oxidoreductase (UF00244_C), EC 1.1.1.4
   meso-butane-2,3-diol + NAD(1-) <-> (R)-acetoin + H+ + NADH(2-)  (cytosol)
   Genes: KAH1888103.1

207. D-Mannitol:NAD+ 2-oxidoreductase (1.1.1.67) (UF00260_C)
   D-mannitol + NAD(1-) <-> D-fructose + H+ + NADH(2-)  (cytosol)
   Genes: KAH1877911.1

208. D-Mannitol:NAD+ 2-oxidoreductase (1.1.1.11|1.1.1.67) (UF00049_C)
   D-fructose + H+ + NADPH(4-) -> D-mannitol + NADP(3-)  (cytosol)
   Genes: KAH1877911.1

209. Pyridoxine:NADP+ 4-oxidoreductase (1.1.1.65) (UF00259_C)
   NADP(3-) + pyridoxine -> H+ + NADPH(4-) + pyridoxal  (cytosol)
   Genes: KAH1888359.1 or KAH1888590.1

210. 3-oxoacyl-[acyl-carrier-protein] reductase (1.1.1.100) (UF00031_C)
   3-oxo-hexadecanoyl-[acp] + NADPH(4-) -> (R)-3-hydroxy-palmitoyl-[acp] + 3 H+ + NADP(3-)  (cytosol)
   Genes: KAH1879273.1

211. enoyl-CoA hydratase (4.2.1.-|2.3.1.-) (UF02001_C)
   (R)-3-hydroxy-palmitoyl-[acp] + 2 H+ -> H2O + (2E)-hexadecenoyl-[acp]  (cytosol)

212. enoyl-[acyl-carrier-protein] reductase (NADPH) (1.3.1.10|1.3.1.39|1.3.1.104) (UF00570_C)
   (2E)-hexadecenoyl-[acp] + NADPH(4-) -> H+ + palmitoyl-[acp] + NADP(3-)  (cytosol)

213. beta-ketoacyl synthetase (2.3.1.41) (UF01023_C), EC 2.3.1.85, 2.3.1.86, 2.3.1.179, 2.3.1.-
   palmitoyl-[acp] + malonyl-[acp] -> 3-oxo-stearoyl-[acp] + holo-[acp] + CO2 + H+  (cytosol)
   Genes: KAH1870654.1

214. 3-oxoacyl-[acyl-carrier-protein] reductase (1.1.1.100) (UF00034_C)
   3-oxo-stearoyl-[acp] + NADPH(4-) -> (R)-3-hydroxy-stearoyl-[acp] + H+ + NADP(3-)  (cytosol)
   Genes: KAH1879273.1

215. enoyl-CoA hydratase (4.2.1.-|2.3.1.-) (UF02004_C)
   (R)-3-hydroxy-stearoyl-[acp] + 2 H+ -> H2O + (2E)-octadecenoyl-[acp]  (cytosol)

216. enoyl-[acyl-carrier-protein] reductase (NADPH) (1.3.1.10|1.3.1.39|1.3.1.104) (UF00571_C)
   NADPH(4-) + (2E)-octadecenoyl-[acp] -> H+ + NADP(3-) + stearoyl-[acp]  (cytosol)

217. 3-oxoacyl-[acyl-carrier-protein] reductase (1.1.1.100) (UF00037_C)
   3-oxo-hexanoyl-[acp] + H+ + NADPH(4-) -> (R)-3-hydroxy-hexanoyl-[acp] + NADP(3-)  (cytosol)
   Genes: KAH1879273.1

218. 3-hydroxyacyl-[acyl-carrier-protein] dehydratase (4.2.1.59) (UF02102_C), EC 2.3.1.86
   (R)-3-hydroxy-hexanoyl-[acp] + 2 H+ -> H2O + (2E)-hexenoyl-[acp]  (cytosol)
   Genes: KAH1870654.1

219. enoyl-[acyl-carrier-protein] reductase (NADPH) (1.3.1.10|1.3.1.39|1.3.1.104) (UF00574_C)
   (2E)-hexenoyl-[acp] + NADPH(4-) -> H+ + hexanoyl-[acp] + NADP(3-)  (cytosol)

220. beta-ketoacyl synthetase (2.3.1.41) (UF01028_C), EC 2.3.1.85, 2.3.1.86, 2.3.1.179, 2.3.1.-
   H+ + hexanoyl-[acp] + malonyl-[acp] -> 3-oxo-octanoyl-[acp] + holo-[acp] + CO2  (cytosol)
   Genes: KAH1870654.1

221. 3-oxoacyl-[acyl-carrier-protein] reductase (1.1.1.100) (UF00038_C)
   3-oxo-octanoyl-[acp] + H+ + NADPH(4-) -> (R)-3-hydroxy-octanoyl-[acp] + NADP(3-)  (cytosol)
   Genes: KAH1879273.1

222. 3-hydroxyacyl-[acyl-carrier-protein] dehydratase (4.2.1.59) (UF02103_C), EC 2.3.1.86
   (R)-3-hydroxy-octanoyl-[acp] + 2 H+ -> H2O + (2E)-octenoyl-[acp]  (cytosol)
   Genes: KAH1870654.1

223. enoyl-[acyl-carrier-protein] reductase (NADPH) (1.3.1.10|1.3.1.39|1.3.1.104) (UF00575_C)
   NADPH(4-) + (2E)-octenoyl-[acp] -> H+ + NADP(3-) + octanoyl-[acp]  (cytosol)

224. beta-ketoacyl synthetase (2.3.1.41) (UF01025_C), EC 2.3.1.85, 2.3.1.86, 2.3.1.179, 2.3.1.-
   H+ + malonyl-[acp] + octanoyl-[acp] -> 3-oxo-decanoyl-[acp] + holo-[acp] + CO2  (cytosol)
   Genes: KAH1870654.1

225. 3-hydroxyglutaryl-[acp]-methyl-ester:NADP+ oxidoreductase (1.1.1.100) (UF00039_C)
   3-ketoglutarate-methylester-[acp] + H+ + NADPH(4-) -> 3-hydroxyglutarate-methylester-[acp] + NADP(3-)  (cytosol)
   Genes: KAH1879273.1

226. 3-hydroxyacyl-[acyl-carrier-protein] dehydratase (4.2.1.59) (UF02104_C), EC 2.3.1.86
   3-hydroxyglutarate-methylester-[acp] -> (2E)-glutarate-methylester-[acp] + H2O  (cytosol)
   Genes: KAH1870654.1

227. acyl-[acyl-carrier protein]:NADP+ oxidoreductase (1.3.1.10) (UF00558_C)
   (2E)-glutarate-methylester-[acp] + H+ + NADPH(4-) -> glutarate-methylester-[acp] + NADP(3-)  (cytosol)

228. beta-ketoacyl-[acyl-carrier-protein] synthase I (2.3.1.41) (UF01030_C), EC 2.3.1.85, 2.3.1.86, 2.3.1.179, 2.3.1.-
   glutarate-methylester-[acp] + malonyl-[acp] -> 3-ketopimelate-methylester-[acp] + holo-[acp] + CO2  (cytosol)
   Genes: KAH1870654.1

229. 3-hydroxypimeloyl-[acp]-methyl-ester:NADP+ oxidoreductase (1.1.1.100) (UF00040_C)
   3-ketopimelate-methylester-[acp] + H+ + NADPH(4-) -> 3-hydroxypimelate-methylester-[acp] + NADP(3-)  (cytosol)
   Genes: KAH1879273.1

230. 3-hydroxyacyl-[acyl-carrier-protein] dehydratase (4.2.1.59) (UF02105_C), EC 2.3.1.86
   3-hydroxypimelate-methylester-[acp] -> (2E)-pimelate-methylester-[acp] + H2O  (cytosol)
   Genes: KAH1870654.1

231. acyl-[acyl-carrier protein]:NADP+ oxidoreductase (1.3.1.10) (UF00559_C)
   (2E)-pimelate-methylester-[acp] + H+ + NADPH(4-) -> NADP(3-) + pimelate-methylester-[acp]  (cytosol)

232. pimeloyl-[acyl-carrier protein] methyl ester hydrolase (3.1.1.85) (UF01545_C)
   H2O + pimelate-methylester-[acp] -> methanol + pimeloyl-[acp]  (cytosol)

233. [acyl-carrier-protein] hydrolase (3.1.2.14|3.1.2.21) (UF01553_C)
   H2O + pimeloyl-[acp] -> holo-[acp] + H+ + pimelate(2-)  (cytosol)

234. 6-Carboxyhyxanoate:CoA ligase (AMP-forming) (6.2.1.14) (UF02277_C)
   ATP(4-) + coenzyme A(4-) + pimelate(2-) -> AMP(2-) + pimeloyl-CoA(5-) + diphosphate(3-)  (cytosol)

235. 3-oxoacyl-[acyl-carrier-protein] reductase (1.1.1.100) (UF00042_C)
   acetoacetyl-[acp] + NADPH(4-) -> (R)-3-hydroxy-butanoyl-[acp] + NADP(3-)  (cytosol)
   Genes: KAH1879273.1

236. 3-hydroxyacyl-[acyl-carrier-protein] dehydratase (4.2.1.59) (UF02101_C), EC 2.3.1.86
   (R)-3-hydroxy-butanoyl-[acp] + 2 H+ -> (2E)-butenoyl-[acp] + H2O  (cytosol)
   Genes: KAH1870654.1

237. enoyl-[acyl-carrier-protein] reductase (NADPH) (1.3.1.10|1.3.1.39|1.3.1.104) (UF00576_C)
   (2E)-butenoyl-[acp] + NADPH(4-) -> butyryl-[acp] + H+ + NADP(3-)  (cytosol)

238. butyryl-[acyl-carrier protein]:malonyl-[acyl-carrier-protein] C-acyltransferase (decarboxylating) (2.3.1.41) (UF01027_C), EC 2.3.1.85, 2.3.1.86, 2.3.1.179, 2.3.1.-
   butyryl-[acp] + H+ + malonyl-[acp] -> 3-oxo-hexanoyl-[acp] + holo-[acp] + CO2  (cytosol)
   Genes: KAH1870654.1

239. 1-acylglycerone phosphate reductase (1.1.1.101) (UF00043_C)
   1-acylglycerone 3-phosphate + NADPH(4-) -> 1-acyl-sn-glycerol 3-phosphate + NADP(3-)  (cytosol)
   Genes: KAH1866120.1

240. acyl-CoA:1-acyl-sn-glycerol-3-phosphate 2-O-acyltransferase (2.3.1.51) (UF01036_C)
   1-acyl-sn-glycerol 3-phosphate + acyl-CoA -> coenzyme A(4-) + 2 H+ + phosphatidate  (cytosol)
   Genes: KAH1889549.1

241. short-chain-fatty-acid---CoA ligase (UF02297_C), EC 6.2.1.1
   ATP(4-) + coenzyme A(4-) + pentanoate -> AMP(2-) + diphosphate(3-) + pentanoyl-CoA(4-)  (cytosol)
   Genes: KAH1881888.1

242. acyl-CoA hydrolase (3.1.2.2|3.1.2.20) (UF01577_C)
   H2O + pentanoyl-CoA(4-) -> coenzyme A(4-) + H+ + pentanoate  (cytosol)
   Genes: KAH1877956.1

243. medium-chain acyl-CoA ligase (6.2.1.1|6.2.1.2) (UF02299_C)
   ATP(4-) + coenzyme A(4-) + hexanoate -> AMP(2-) + hexanoyl-CoA(4-) + diphosphate(3-)  (cytosol)
   Genes: KAH1881888.1

244. acyl-CoA hydrolase (3.1.2.2|3.1.2.20) (UF01594_C)
   H2O + hexanoyl-CoA(4-) -> coenzyme A(4-) + H+ + hexanoate  (cytosol)
   Genes: KAH1877956.1

245. long-chain-fatty-acid:CoA ligase (AMP-forming) (6.2.1.3) (UF02325_C)
   (9Z,12Z)-linoleate + ATP(4-) + coenzyme A(4-) -> (9Z,12Z)-linoleoyl-CoA + AMP(2-) + diphosphate(3-)  (cytosol)
   Genes: KAH1867363.1 or KAH1862701.1

246. acyl-CoA desaturase (1.14.19.1) (UF00436_C)
   (9Z,12Z)-linoleoyl-CoA + 2 ferrocytochrome b5 + 2 H+ + dioxygen -> (9Z,12Z,15Z)-alpha-linolenoyl-CoA + 2 ferricytochrome b5 + 2 H2O  (cytosol)
   Genes: KAH1880211.1

247. acyl-CoA hydrolase (3.1.2.2|3.1.2.20) (UF02330_C)
   (9Z,12Z,15Z)-alpha-linolenoyl-CoA + H2O -> (9Z,12Z,15Z)-alpha-linolenate + coenzyme A(4-) + 3 H+  (cytosol)
   Genes: KAH1877956.1

248. long-chain-fatty-acid:CoA ligase (AMP-forming) (6.2.1.3) (UF02328_C)
   (9Z)-oleate + ATP(4-) + coenzyme A(4-) -> (9Z)-oleoyl-CoA + AMP(2-) + H+ + diphosphate(3-)  (cytosol)
   Genes: KAH1867363.1 or KAH1862701.1

249. acyl-CoA desaturase (1.14.19.1) (UF00434_C)
   (9Z)-oleoyl-CoA + 2 ferrocytochrome b5 + 2 H+ + dioxygen -> (9Z,12Z)-linoleoyl-CoA + 2 ferricytochrome b5 + 2 H2O  (cytosol)
   Genes: KAH1880211.1

250. acyl-CoA thioesterase (3.1.2.2|3.1.2.20) (UF01592_C)
   (9Z,12Z)-linoleoyl-CoA + H2O -> (9Z,12Z)-linoleate + coenzyme A(4-) + H+  (cytosol)
   Genes: KAH1877956.1

251. linoleate:oxygen (8R)-oxidoreductase (1.13.11.60) (UF00332_C)
   (9Z,12Z)-linoleate + H+ + dioxygen -> 8(R)-HPODE  (cytosol)
   Genes: KAH1872468.1

252. (8R.9Z.12Z)-8-hydroperoxyoctadeca-9.12-dienoate hydroxymutase [(5S.8R.9Z.12Z)-5.8-dihydroxyoctadeca-9.12-dienoate-forming] (5.4.4.5) (UF02232_C)
   8(R)-HPODE -> 5S,8R-DiHODE  (cytosol)
   Genes: KAH1872468.1

253. medium-chain acyl-CoA ligase (6.2.1.1|6.2.1.2) (UF02329_C)
   ATP(4-) + butyrate + coenzyme A(4-) -> AMP(2-) + butyryl-CoA(4-) + diphosphate(3-)  (cytosol)
   Genes: KAH1881888.1

254. acyl-CoA hydrolase (3.1.2.2|3.1.2.20) (UF01593_C)
   butyryl-CoA(4-) + H2O -> butyrate + coenzyme A(4-) + H+  (cytosol)
   Genes: KAH1877956.1

255. long-chain-fatty-acid:CoA ligase (AMP-forming) (6.2.1.3) (UF02331_C)
   ATP(4-) + coenzyme A(4-) + decanoate -> AMP(2-) + decanoyl-CoA + diphosphate(3-)  (cytosol)
   Genes: KAH1867363.1 or KAH1862701.1

256. acyl-CoA hydrolase (3.1.2.2|3.1.2.20) (UF01565_C)
   decanoyl-CoA + H2O -> coenzyme A(4-) + decanoate + H+  (cytosol)
   Genes: KAH1877956.1

257. long-chain-fatty-acid:CoA ligase (AMP-forming) (6.2.1.3) (UF02334_C)
   ATP(4-) + coenzyme A(4-) + undecanoate -> AMP(2-) + 2 H+ + diphosphate(3-) + undecanoyl-CoA  (cytosol)
   Genes: KAH1867363.1 or KAH1862701.1

258. acyl-CoA hydrolase (3.1.2.2|3.1.2.20) (UF01580_C)
   H2O + H+ + undecanoyl-CoA -> coenzyme A(4-) + undecanoate  (cytosol)
   Genes: KAH1877956.1

259. long-chain-fatty-acid:CoA ligase (AMP-forming) (6.2.1.3) (UF02335_C)
   ATP(4-) + coenzyme A(4-) + dodecanoate -> AMP(2-) + dodecanoyl-CoA + diphosphate(3-)  (cytosol)
   Genes: KAH1867363.1 or KAH1862701.1

260. acyl-CoA hydrolase (3.1.2.2|3.1.2.19|3.1.2.20) (UF01582_C)
   dodecanoyl-CoA + H2O -> coenzyme A(4-) + dodecanoate + H+  (cytosol)
   Genes: KAH1877956.1

261. long-chain-fatty-acid:CoA ligase (AMP-forming) (6.2.1.3) (UF02337_C)
   ATP(4-) + coenzyme A(4-) + tetradecanoate -> AMP(2-) + diphosphate(3-) + myristoyl-CoA(4-)  (cytosol)
   Genes: KAH1867363.1 or KAH1862701.1

262. long-chain fatty-acyl-CoA hydrolase (3.1.2.2|3.1.2.20) (UF01583_C)
   H2O + myristoyl-CoA(4-) -> coenzyme A(4-) + H+ + tetradecanoate  (cytosol)
   Genes: KAH1877956.1

263. long-chain-fatty-acid---CoA ligase (6.2.1.3) (UF02339_C)
   ATP(4-) + coenzyme A(4-) + palmitate -> AMP(2-) + palmitoyl-CoA(4-) + diphosphate(3-)  (cytosol)
   Genes: KAH1867363.1 or KAH1862701.1

264. acyl-CoA desaturase (1.14.19.1) (UF00433_C)
   2 ferrocytochrome b5 + 2 H+ + dioxygen + palmitoyl-CoA(4-) -> (9Z)-palmitoleoyl-CoA + 2 ferricytochrome b5 + 2 H2O  (cytosol)
   Genes: KAH1880211.1

265. artificial (UF02397_C)
   0.5665 (9Z)-palmitoleoyl-CoA + 0.2503 (9Z)-oleoyl-CoA + 0.1533 palmitoyl-CoA(4-) + 0.0184 stearoyl-CoA(4-) + 0.0115 myristoyl-CoA(4-) -> acyl-CoA  (cytosol)

266. acyl-CoA:sn-glycerol-3-phosphate 1-O-acyltransferase (2.3.1.15) (UF00874_C)
   acyl-CoA + sn-glycerol 3-phosphate(2-) + 2 H+ -> 1-acyl-sn-glycerol 3-phosphate + coenzyme A(4-)  (cytosol)
   Genes: KAH1881913.1

267. 1-acyl-sn-glycerol 3-phosphate phosphohydrolase (3.1.3.2|3.1.3.106) (UF01624_C)
   1-acyl-sn-glycerol 3-phosphate + H2O -> 1-acylglycerol + phosphate  (cytosol)
   Genes: KAH1882491.1

268. 1-acylglycerol acylhydrolase (3.1.1.23) (UF01524_C)
   1-acylglycerol + H2O -> fatty acid + glycerol  (cytosol)
   Genes: KAH1889514.1

269. ATP:glycerol 3-phosphotransferase (2.7.1.30) (UF01328_C)
   ATP(4-) + glycerol -> ADP(3-) + sn-glycerol 3-phosphate(2-) + H+  (cytosol)
   Genes: KAH1871767.1 or KAH1881929.1

270. sn-glycerol-3-phosphate phosphohydrolase (3.1.3.21) (UF01626_C)
   sn-glycerol 3-phosphate(2-) + H2O -> glycerol + phosphate  (cytosol)
   Genes: KAH1888561.1

271. Galactosylglycerol galactohydrolase (3.2.1.22) (UF01723_C)
   D-galactopyranose + glycerol <-> 3-beta-D-galactosyl-sn-glycerol + H2O  (cytosol)
   Genes: KAH1873586.1 or KAH1863122.1

272. artificial 1 1 1 1 1 1 1 1 1 1 0 0 0 0 0 0 0 0 0 0 0 0 0 0 0 (UF02472_C)
   2-monoglyceride <-> 1-acylglycerol  (cytosol)

273. long-chain-fatty-acid---CoA ligase (6.2.1.3) (UF02342_C)
   ATP(4-) + coenzyme A(4-) + H+ + stearate -> AMP(2-) + diphosphate(3-) + stearoyl-CoA(4-)  (cytosol)
   Genes: KAH1867363.1 or KAH1862701.1

274. acyl-CoA desaturase (1.14.19.1) (UF00435_C)
   2 ferrocytochrome b5 + 2 H+ + dioxygen + stearoyl-CoA(4-) -> (9Z)-oleoyl-CoA + 2 ferricytochrome b5 + 2 H2O  (cytosol)
   Genes: KAH1880211.1

275. oleoyl-CoA hydrolase (3.1.2.2|3.1.2.20) (UF01591_C)
   (9Z)-oleoyl-CoA + H2O -> (9Z)-oleate + coenzyme A(4-)  (cytosol)
   Genes: KAH1877956.1

276. long-chain-fatty-acid---CoA ligase (6.2.1.3) (UF02345_C)
   ATP(4-) + coenzyme A(4-) + lignocerate -> AMP(2-) + diphosphate(3-) + tetracosanoyl-CoA  (cytosol)
   Genes: KAH1867363.1 or KAH1862701.1

277. acyl-CoA:sphingosine N-acyltransferase (2.3.1.24) (UF00975_C)
   sphingosine(1+) + tetracosanoyl-CoA -> ceramide C (C24) + coenzyme A(4-) + H+  (cytosol)
   Genes: KAH1883058.1 or KAH1875049.1

278. N-Acylsphingosine amidohydrolase (3.5.1.23) (UF01760_C)
   ceramide C (C24) + H2O -> sphingosine(1+) + lignocerate  (cytosol)
   Genes: KAH1883843.1

279. acyl-CoA:sphingosine N-acyltransferase (2.3.1.24) (UF00976_C)
   hexacosanoyl-CoA + sphingosine(1+) -> ceramide C (C26) + coenzyme A(4-) + H+  (cytosol)
   Genes: KAH1883058.1 or KAH1875049.1

280. dihydroceramide.ferrocytochrome b5:oxygen oxidoreductase (4.5-dehydrogenating) (1.14.19.17) (UF00442_C)
   ceramide C (C26) + 2 ferrocytochrome b5 + 2 H+ + 2 dioxygen -> ceramide D (C26) + 2 ferricytochrome b5 + H2O  (cytosol)
   Genes: KAH1889401.1

281. NADH:ferricytochrome-b5 oxidoreductase (1.6.2.2) (UF00793_C)
   2 ferricytochrome b5 + NADH(2-) <-> 2 ferrocytochrome b5 + H+ + NAD(1-)  (cytosol)
   Genes: KAH1870633.1 or KAH1885428.1

282. sphinganine,ferrocytochrome b5:oxygen oxidoreductase (C4-hydroxylating)(1.14.18.5) (UF00425_C)
   2 ferrocytochrome b5 + 2 H+ + dioxygen + sphinganine(1+) -> 2 ferricytochrome b5 + H2O + phytosphingosine(1+)  (cytosol)
   Genes: KAH1889401.1 or KAH1888429.1

283. acyl-CoA:sphingosine N-acyltransferase (2.3.1.24|2.3.1.291) (UF00979_C)
   phytosphingosine(1+) + tetracosanoyl-CoA -> ceramide B (C24) + coenzyme A(4-) + H+  (cytosol)
   Genes: KAH1883058.1 or KAH1875049.1

284. dihydroceramide.ferrocytochrome b5:oxygen oxidoreductase (4.5-dehydrogenating) (1.14.19.17) (UF00443_C)
   ceramide B (C24) + 2 ferrocytochrome b5 + 2 H+ + dioxygen -> ceramide C (C24) + 2 ferricytochrome b5 + 3 H2O  (cytosol)
   Genes: KAH1889401.1

285. dihydroceramide.ferrocytochrome b5:oxygen oxidoreductase (4.5-dehydrogenating) (1.14.19.17) (UF00441_C)
   ceramide C (C24) + 2 ferrocytochrome b5 + 2 H+ + 2 dioxygen -> ceramide D (C24) + 2 ferricytochrome b5 + H2O  (cytosol)
   Genes: KAH1889401.1

286. N-Acylsphingosine amidohydrolase (3.5.1.23) (UF01764_C)
   ceramide B (C24) + H2O -> phytosphingosine(1+) + lignocerate  (cytosol)
   Genes: KAH1883843.1

287. acyl-CoA:sphingosine N-acyltransferase (2.3.1.24|2.3.1.291) (UF00980_C)
   hexacosanoyl-CoA + phytosphingosine(1+) -> ceramide B (C26) + coenzyme A(4-) + H+  (cytosol)
   Genes: KAH1883058.1 or KAH1875049.1

288. dihydroceramide.ferrocytochrome b5:oxygen oxidoreductase (4.5-dehydrogenating) (1.14.19.17) (UF00444_C)
   ceramide B (C26) + 2 ferrocytochrome b5 + 2 H+ + dioxygen -> ceramide C (C26) + 2 ferricytochrome b5 + 3 H2O  (cytosol)
   Genes: KAH1889401.1

289. N-Acylsphingosine amidohydrolase (3.5.1.23) (UF01761_C)
   ceramide C (C26) + H2O -> cerotate + sphingosine(1+)  (cytosol)
   Genes: KAH1883843.1

290. long-chain-fatty-acid---CoA ligase (6.2.1.3) (UF02346_C)
   ATP(4-) + coenzyme A(4-) + cerotate -> AMP(2-) + hexacosanoyl-CoA + diphosphate(3-)  (cytosol)
   Genes: KAH1867363.1 or KAH1862701.1

291. acyl-CoA:sphingosine N-acyltransferase (2.3.1.24) (UF00977_C)
   hexacosanoyl-CoA + sphinganine(1+) -> ceramide A (C26) + coenzyme A(4-) + H+  (cytosol)
   Genes: KAH1883058.1 or KAH1875049.1

292. dihydroceramide.ferrocytochrome b5:oxygen oxidoreductase (4.5-dehydrogenating) (1.14.19.17) (UF00438_C)
   ceramide A (C26) + 2 ferrocytochrome c + 2 H+ + dioxygen -> ceramide C (C26) + 2 ferricytochrome c + 2 H2O  (cytosol)
   Genes: KAH1889401.1

293. zeta-Carotene, hydrogen-donor:oxygen oxidoreductase (1.3.5.6|1.3.99.26|1.3.99.28|1.3.99.30|1.3.99.31) (UF00666_C)
   2 ferricytochrome c + all-trans-zeta-carotene -> 2 ferrocytochrome c + neurosporene  (cytosol)

294. dihydroceramide.ferrocytochrome b5:oxygen oxidoreductase (4.5-dehydrogenating) (1.14.19.17) (UF00437_C)
   ceramide A (C24) + 2 ferrocytochrome c + 2 H+ + dioxygen -> ceramide C (C24) + 2 ferricytochrome c + 2 H2O  (cytosol)
   Genes: KAH1889401.1

295. Neurosporene, hydrogen-donor:oxygen oxidoreductase (1.3.5.6|1.3.99.26|1.3.99.30|1.3.99.31) (UF00667_C)
   2 ferricytochrome c + neurosporene -> 2 ferrocytochrome c + lycopene  (cytosol)

296. carotenoid beta-end group lyase (decyclizing) (5.5.1.19) (UF02240_C)
   lycopene -> gamma-carotene  (cytosol)

297. carotenoid beta-end group lyase (decyclizing) (5.5.1.19) (UF02239_C)
   gamma-carotene -> beta-Carotene  (cytosol)

298. beta-carotene:oxygen 15.15'-oxidoreductase (bond-cleaving) (1.13.11.63) (UF00333_C)
   beta-Carotene + dioxygen -> 2 All-trans-Retinal  (cytosol)

299. retinal:NAD+ oxidoreductase (1.2.1.36) (UF00500_C)
   H2O + NAD(1-) + All-trans-Retinal -> 2 H+ + NADH(2-) + retinoate  (cytosol)

300. sn-Glycerol-3-phosphate:NAD+ 2-oxidoreductase (1.1.1.8|1.1.1.94) (UF00267_C)
   glycerone phosphate + H+ + NADH(2-) -> sn-glycerol 3-phosphate(2-) + NAD(1-)  (cytosol)
   Genes: KAH1876257.1

301. D-Glyceraldehyde:NAD+ oxidoreductase (1.2.1.3) (UF00491_C)
   D-glyceraldehyde + H2O + NAD(1-) -> D-glycerate + 2 H+ + NADH(2-)  (cytosol)
   Genes: KAH1863416.1 or KAH1873236.1 or KAH1879576.1 or KAH1869138.1 or KAH1872961.1

302. ATP:(R)-glycerate 3-phosphotransferase (2.7.1.31) (UF01329_C)
   ATP(4-) + D-glycerate -> 3-phosphonato-D-glycerate(3-) + ADP(3-) + H+  (cytosol)
   Genes: KAH1881269.1

303. D-phosphoglycerate 2.3-phosphomutase (5.4.2.11|5.4.2.12) (UF02225_C)
   3-phosphonato-D-glycerate(3-) <-> 2-phosphonato-D-glycerate(3-)  (cytosol)
   Genes: KAH1881612.1

304. 2-phospho-D-glycerate hydro-lyase (phosphoenolpyruvate-forming) (4.2.1.11) (UF01968_C)
   2-phosphonato-D-glycerate(3-) <-> H2O + phosphonatoenolpyruvate  (cytosol)
   Genes: KAH1889144.1

305. NTP:pyruvate O2-phosphotransferase (2.7.1.40) (UF01337_C)
   CDP(3-) + H+ + phosphonatoenolpyruvate -> CTP(4-) + pyruvate  (cytosol)
   Genes: KAH1889078.1

306. ATP:Sedoheptulose 7-phosphate 1-phosphotransferase (2.7.1.11) (UF01280_C)
   CTP(4-) + sedoheptulose 7-phosphate(2-) -> CDP(3-) + H+ + sedoheptulose 1,7-bisphosphate(4-)  (cytosol)
   Genes: KAH1879731.1

307. 2'-Deoxycytidine diphosphate:oxidized-thioredoxin 2'-oxidoreductase (1.17.4.1) (UF00457_C)
   CDP(3-) + reduced thioredoxin -> dCDP(3-) + H2O + oxidized thioredoxin  (cytosol)
   Genes: KAH1889379.1

308. CDP phosphohydrolase (3.6.1.5) (UF01837_C)
   CDP(3-) + H2O -> CMP(2-) + H+ + phosphate  (cytosol)
   Genes: KAH1865040.1

309. ATP:CMP phosphotransferase (2.7.4.14|2.7.4.25) (UF01410_C)
   ATP(4-) + CMP(2-) -> ADP(3-) + CDP(3-)  (cytosol)
   Genes: KAH1882834.1

310. cytidine-5'-monophosphate phosphohydrolase (3.1.3.5|3.1.3.91) (UF01643_C)
   CMP(2-) + H2O -> cytidine + phosphate  (cytosol)
   Genes: KAH1865483.1

311. ATP:cytidine 5'-phosphotransferase (2.7.1.48) (UF01349_C)
   ATP(4-) + cytidine -> ADP(3-) + CMP(2-) + H+  (cytosol)
   Genes: KAH1872408.1

312. GTP:cytidine 5'-phosphotransferase (2.7.1.48) (UF01350_C)
   cytidine + GTP(4-) -> CMP(2-) + GDP(3-) + H+  (cytosol)
   Genes: KAH1872408.1

313. GTP:pyruvate 2-O-phosphotransferase (2.7.1.40) (UF01343_C)
   GDP(3-) + H+ + phosphonatoenolpyruvate -> GTP(4-) + pyruvate  (cytosol)
   Genes: KAH1889078.1

314. GTP:uridine 5'-phosphotransferase (2.7.1.48) (UF01361_C)
   GTP(4-) + uridine -> GDP(3-) + H+ + UMP(2-)  (cytosol)
   Genes: KAH1872408.1

315. uracil phosphoribosyltransferas (3.2.2.-) (UF01641_C)
   H2O + UMP(2-) -> aldehydo-D-ribose 5-phosphate(2-) + uracil  (cytosol)

316. sedoheptulose-7-phosphate:D-glyceraldehyde-3-phosphate glycolaldehyde transferase (2.2.1.1) (UF00863_C)
   aldehydo-D-ribose 5-phosphate(2-) + D-xylulose 5-phosphate <-> D-glyceraldehyde 3-phosphate(2-) + sedoheptulose 7-phosphate(2-)  (cytosol)
   Genes: KAH1876931.1

317. glyceraldehyde 3-phosphate phosphatase (3.1.3.-) (UF01605_C)
   D-glyceraldehyde 3-phosphate(2-) + H2O -> D-glyceraldehyde + phosphate  (cytosol)

318. glycerol:NADP+ oxidoreductase (1.1.1.2|1.1.1.21|1.1.1.72|1.1.1.372) (UF00076_C)
   D-glyceraldehyde + H+ + NADPH(4-) -> glycerol + NADP(3-)  (cytosol)
   Genes: KAH1883088.1 or KAH1869126.1 or KAH1883417.1

319. ATP:D-glyceraldehyde 3-phosphotransferase (2.7.1.28) (UF01324_C)
   ATP(4-) + D-glyceraldehyde -> ADP(3-) + D-glyceraldehyde 3-phosphate(2-) + H+  (cytosol)
   Genes: KAH1867464.1

320. D-fructose-1.6-bisphosphate D-glyceraldehyde-3-phosphate-lyase (glycerone-phosphate-forming) (4.1.2.13) (UF01924_C)
   beta-D-fructofuranose 1,6-bisphosphate(4-) <-> glycerone phosphate + D-glyceraldehyde 3-phosphate(2-)  (cytosol)
   Genes: KAH1883438.1

321. Acyl-CoA:glycerone-phosphate O-acyltransferase (2.3.1.42) (UF01032_C)
   acyl-CoA + glycerone phosphate -> 1-acylglycerone 3-phosphate + coenzyme A(4-)  (cytosol)
   Genes: KAH1881913.1

322. long-chain-fatty-acid---CoA ligase (6.2.1.3) (UF02347_C)
   ATP(4-) + coenzyme A(4-) + heptanoate -> AMP(2-) + heptanoyl-CoA + diphosphate(3-)  (cytosol)
   Genes: KAH1867363.1 or KAH1862701.1

323. acyl-CoA hydrolase (3.1.2.2|3.1.2.20) (UF01578_C)
   H2O + heptanoyl-CoA -> coenzyme A(4-) + H+ + heptanoate  (cytosol)
   Genes: KAH1877956.1

324. long-chain-fatty-acid---CoA ligase (6.2.1.3) (UF02348_C)
   ATP(4-) + coenzyme A(4-) + octanoate -> AMP(2-) + octanoyl-CoA(4-) + diphosphate(3-)  (cytosol)
   Genes: KAH1867363.1 or KAH1862701.1

325. acyl-CoA hydrolase (3.1.2.2|3.1.2.20) (UF01586_C)
   H2O + octanoyl-CoA(4-) -> coenzyme A(4-) + H+ + octanoate  (cytosol)
   Genes: KAH1877956.1

326. long-chain-fatty-acid---CoA ligase (6.2.1.3) (UF02349_C)
   ATP(4-) + coenzyme A(4-) + nonanoate -> AMP(2-) + nonanoyl-CoA + diphosphate(3-)  (cytosol)
   Genes: KAH1867363.1 or KAH1862701.1

327. acyl-CoA hydrolase (3.1.2.2|3.1.2.20) (UF01579_C)
   H2O + nonanoyl-CoA -> coenzyme A(4-) + H+ + nonanoate  (cytosol)
   Genes: KAH1877956.1

328. long-chain-fatty-acid:CoA ligase (AMP-forming) (6.2.1.3) (UF02318_C)
   (9Z)-myristoleate + ATP(4-) + coenzyme A(4-) -> (9Z)-tetradecenoyl-CoA + AMP(2-) + diphosphate(3-)  (cytosol)
   Genes: KAH1867363.1 or KAH1862701.1

329. long-chain-fatty-acid:CoA ligase (AMP-forming) (6.2.1.3) (UF02332_C)
   (10E)-heptadecenoate + ATP(4-) + coenzyme A(4-) -> (10E)-heptadecenoyl-CoA + AMP(2-) + diphosphate(3-)  (cytosol)
   Genes: KAH1867363.1 or KAH1862701.1

330. long-chain-fatty-acid---CoA ligase (6.2.1.3) (UF02341_C)
   ATP(4-) + coenzyme A(4-) + heptadecanoate -> AMP(2-) + heptadecanoyl-CoA + diphosphate(3-)  (cytosol)
   Genes: KAH1867363.1 or KAH1862701.1

331. long-chain-fatty-acid---CoA ligase (6.2.1.3) (UF02343_C)
   arachidate + ATP(4-) + coenzyme A(4-) -> AMP(2-) + icosanoyl-CoA(4-) + diphosphate(3-)  (cytosol)
   Genes: KAH1867363.1 or KAH1862701.1

332. long-chain-fatty-acid---CoA ligase (6.2.1.3) (UF02344_C)
   ATP(4-) + behenate + coenzyme A(4-) -> AMP(2-) + behenoyl-CoA(4-) + diphosphate(3-)  (cytosol)
   Genes: KAH1867363.1 or KAH1862701.1

333. D-fructose 1-phosphate D-glyceraldehyde-3-phosphate-lyase (4.1.2.13) (UF01925_C)
   D-fructofuranose 1-phosphate(2-) <-> glycerone phosphate + D-glyceraldehyde  (cytosol)
   Genes: KAH1883438.1

334. sedoheptulose 1.7-bisphosphate D-glyceraldehyde-3-phosphate-lyase (4.1.2.13) (UF01926_C)
   glycerone phosphate + D-erythrose 4-phosphate(2-) <-> sedoheptulose 1,7-bisphosphate(4-)  (cytosol)
   Genes: KAH1883438.1

335. Sedoheptulose 1.7-bisphosphate 1-phosphohydrolase (3.1.3.11|3.1.3.37) (UF01619_C)
   H2O + sedoheptulose 1,7-bisphosphate(4-) -> phosphate + sedoheptulose 7-phosphate(2-)  (cytosol)
   Genes: KAH1871770.1 or KAH1886297.1

336. phosphofructokinase (2.7.1.11) (UF01285_C)
   ATP(4-) + sedoheptulose 7-phosphate(2-) -> ADP(3-) + H+ + sedoheptulose 1,7-bisphosphate(4-)  (cytosol)
   Genes: KAH1879731.1

337. (2.7.1.11) (UF01287_C)
   sedoheptulose 7-phosphate(2-) + UTP(4-) -> H+ + sedoheptulose 1,7-bisphosphate(4-) + UDP(3-)  (cytosol)
   Genes: KAH1879731.1

338. UDP phosphohydrolase (3.6.1.5|3.6.1.6) (UF01844_C)
   H2O + UDP(3-) -> H+ + phosphate + UMP(2-)  (cytosol)
   Genes: KAH1865040.1

339. D-glyceraldehyde-3-phosphate aldose-ketose-isomerase (5.3.1.1) (UF02164_C)
   glycerone phosphate <-> D-glyceraldehyde 3-phosphate(2-)  (cytosol)
   Genes: KAH1867165.1

340. Fructose-6-phosphate aldolase (4.1.2.13) (UF01927_C), EC 4.1.2.-
   beta-D-fructofuranose 6-phosphate(2-) <-> dihydroxyacetone + D-glyceraldehyde 3-phosphate(2-)  (cytosol)

341. glycerol:NADP+ 2-oxidoreductase (glycerone-forming) (1.1.1.156) (UF00060_C)
   dihydroxyacetone + H+ + NADPH(4-) -> glycerol + NADP(3-)  (cytosol)
   Genes: KAH1888619.1 or KAH1862413.1 or KAH1864427.1

342. ATP:glycerone phosphotransferase (2.7.1.29) (UF01325_C)
   ATP(4-) + dihydroxyacetone -> ADP(3-) + glycerone phosphate + H+  (cytosol)
   Genes: KAH1867464.1

343. NoEC (UF02879_C)
   D-5-deoxyribulose 1-phosphate <-> acetaldehyde + glycerone phosphate + 2 H+  (cytosol)

344. Acetaldehyde:NAD+ oxidoreductase (1.2.1.3|1.2.1.5) (UF00495_C)
   acetaldehyde + H2O + NAD(1-) -> acetate + 2 H+ + NADH(2-)  (cytosol)
   Genes: KAH1863416.1 or KAH1873236.1 or KAH1879576.1 or KAH1869138.1 or KAH1872961.1

345. salicylate.NADH:oxygen oxidoreductase (5-hydroxylating) (1.14.13.-) (UF00358_C)
   H+ + NADH(2-) + dioxygen + salicylate -> 2,3-dihydroxybenzoate + H2O + NAD(1-)  (cytosol)

346. 2.3-dihydroxybenzoate carboxy-lyase (4.1.1.46) (UF01904_C)
   2,3-dihydroxybenzoate + H+ -> Catechol + CO2  (cytosol)
   Genes: KAH1873980.1

347. 4-Hydroxyphenylacetaldehyde:NAD+ oxidoreductase (1.2.1.5|1.2.1.29|1.2.1.53) (UF00523_C)
   (4-hydroxyphenyl)acetaldehyde + H2O + NAD(1-) -> (4-hydroxyphenyl)acetate + 2 H+ + NADH(2-)  (cytosol)
   Genes: KAH1863416.1 or KAH1873236.1 or KAH1879576.1 or KAH1869138.1 or KAH1872961.1

348. 4-Hydroxyphenylacetaldehyde:NADP+ oxidoreductase (1.2.1.5) (UF00521_C)
   (4-hydroxyphenyl)acetate + 2 H+ + NADPH(4-) -> (4-hydroxyphenyl)acetaldehyde + H2O + NADP(3-)  (cytosol)
   Genes: KAH1863416.1 or KAH1873236.1 or KAH1879576.1 or KAH1869138.1 or KAH1872961.1